# Fatty acid biosynthesis - Marinobacter sp. CA1
KEGG pathway maca00061
Organism: Marinobacter sp. CA1 (Prokaryotes > Bacteria > other Gammaproteobacteria > Marinobacter)
The steps and any description are KEGG's general ones. This genome's genes are matched to them by orthology.
Only part of this genome's gene assignments is listed here.
Class: Metabolism > Lipid metabolism

[Fatty acid biosynthesis, elongation (module M00083, complete in this genome)]
1. Acetyl-[acyl-carrier protein] + Malonyl-[acyl-carrier protein] => Acetoacetyl-[acp]. Acetyl-[acyl-carrier protein] + Malonyl-[acyl-carrier protein] <=> Acetoacetyl-[acp] + CO2 + Acyl-carrier protein (R04355, EC 2.3.1.179, 2.3.1.41). Catalysed by 3-oxoacyl-[acyl-carrier-protein] synthase I: fabB (J2887_03670), fabB (J2887_16425); 3-oxoacyl-[acyl-carrier-protein] synthase II: fabF (J2887_08670).
2. Acetoacetyl-[acp] <=> (3R)-3-Hydroxybutanoyl-[acyl-carrier protein]. Reaction R04533.
3. (3R)-3-Hydroxybutanoyl-[acyl-carrier protein] <=> But-2-enoyl-[acyl-carrier protein]. (3R)-3-Hydroxybutanoyl-[acyl-carrier protein] <=> But-2-enoyl-[acyl-carrier protein] + H2O (R04428, EC 4.2.1.59). Catalysed by 3-hydroxyacyl-[acyl-carrier protein] dehydratase / trans-2-decenoyl-[acyl-carrier protein] isomerase: fabA (J2887_03675); 3-hydroxyacyl-[acyl-carrier-protein] dehydratase: fabZ (J2887_07770).
4. But-2-enoyl-[acyl-carrier protein] <=> Butyryl-[acp]. Reaction R04429 or R04430.
5. Butyryl-[acp] + Malonyl-[acyl-carrier protein] => 3-Oxohexanoyl-[acp]. Butyryl-[acp] + Malonyl-[acyl-carrier protein] <=> 3-Oxohexanoyl-[acp] + CO2 + Acyl-carrier protein (R04952, EC 2.3.1.179, 2.3.1.41). Catalysed by 3-oxoacyl-[acyl-carrier-protein] synthase I: fabB; 3-oxoacyl-[acyl-carrier-protein] synthase II: fabF.
6. 3-Oxohexanoyl-[acp] <=> (3R)-3-Hydroxyhexanoyl-[acyl-carrier protein]. Reaction R04953.
7. (3R)-3-Hydroxyhexanoyl-[acyl-carrier protein] <=> trans-Hex-2-enoyl-[acp]. (3R)-3-Hydroxyhexanoyl-[acyl-carrier protein] <=> trans-Hex-2-enoyl-[acp] + H2O (R04954, EC 4.2.1.59). Catalysed by 3-hydroxyacyl-[acyl-carrier protein] dehydratase / trans-2-decenoyl-[acyl-carrier protein] isomerase: fabA; 3-hydroxyacyl-[acyl-carrier-protein] dehydratase: fabZ.
8. trans-Hex-2-enoyl-[acp] <=> Hexanoyl-[acp]. Reaction R04955 or R04956.
9. Hexanoyl-[acp] + Malonyl-[acyl-carrier protein] => 3-Oxooctanoyl-[acp]. Hexanoyl-[acp] + Malonyl-[acyl-carrier protein] <=> 3-Oxooctanoyl-[acp] + CO2 + Acyl-carrier protein (R04957, EC 2.3.1.179, 2.3.1.41). Catalysed by 3-oxoacyl-[acyl-carrier-protein] synthase I: fabB; 3-oxoacyl-[acyl-carrier-protein] synthase II: fabF.
10. 3-Oxooctanoyl-[acp] <=> (3R)-3-Hydroxyoctanoyl-[acyl-carrier protein]. Reaction R04536.
11. (3R)-3-Hydroxyoctanoyl-[acyl-carrier protein] <=> trans-Oct-2-enoyl-[acp]. (3R)-3-Hydroxyoctanoyl-[acyl-carrier protein] <=> trans-Oct-2-enoyl-[acp] + H2O (R04537, EC 4.2.1.59). Catalysed by 3-hydroxyacyl-[acyl-carrier protein] dehydratase / trans-2-decenoyl-[acyl-carrier protein] isomerase: fabA; 3-hydroxyacyl-[acyl-carrier-protein] dehydratase: fabZ.
12. trans-Oct-2-enoyl-[acp] <=> Octanoyl-[acp]. Reaction R04958 or R04959.
13. Octanoyl-[acp] + Malonyl-[acyl-carrier protein] => 3-Oxodecanoyl-[acp]. Octanoyl-[acp] + Malonyl-[acyl-carrier protein] <=> 3-Oxodecanoyl-[acp] + CO2 + Acyl-carrier protein (R04960, EC 2.3.1.179, 2.3.1.41). Catalysed by 3-oxoacyl-[acyl-carrier-protein] synthase I: fabB; 3-oxoacyl-[acyl-carrier-protein] synthase II: fabF.
14. 3-Oxodecanoyl-[acp] <=> (3R)-3-Hydroxydecanoyl-[acyl-carrier protein]. Reaction R04534.
15. (3R)-3-Hydroxydecanoyl-[acyl-carrier protein] <=> trans-Dec-2-enoyl-[acp]. (3R)-3-Hydroxydecanoyl-[acyl-carrier protein] <=> trans-Dec-2-enoyl-[acp] + H2O (R04535, EC 4.2.1.59). Catalysed by 3-hydroxyacyl-[acyl-carrier protein] dehydratase / trans-2-decenoyl-[acyl-carrier protein] isomerase: fabA; 3-hydroxyacyl-[acyl-carrier-protein] dehydratase: fabZ.
16. trans-Dec-2-enoyl-[acp] <=> Decanoyl-[acp]. Reaction R04961 or R04962.
17. Decanoyl-[acp] + Malonyl-[acyl-carrier protein] => 3-Oxododecanoyl-[acp]. Decanoyl-[acp] + Malonyl-[acyl-carrier protein] <=> 3-Oxododecanoyl-[acp] + CO2 + Acyl-carrier protein (R04963, EC 2.3.1.179, 2.3.1.41). Catalysed by 3-oxoacyl-[acyl-carrier-protein] synthase I: fabB; 3-oxoacyl-[acyl-carrier-protein] synthase II: fabF.
18. 3-Oxododecanoyl-[acp] <=> (3R)-3-Hydroxydodecanoyl-[acyl-carrier protein]. Reaction R04964.
19. (3R)-3-Hydroxydodecanoyl-[acyl-carrier protein] <=> trans-Dodec-2-enoyl-[acp]. (3R)-3-Hydroxydodecanoyl-[acyl-carrier protein] <=> trans-Dodec-2-enoyl-[acp] + H2O (R04965, EC 4.2.1.59). Catalysed by 3-hydroxyacyl-[acyl-carrier protein] dehydratase / trans-2-decenoyl-[acyl-carrier protein] isomerase: fabA; 3-hydroxyacyl-[acyl-carrier-protein] dehydratase: fabZ.
20. trans-Dodec-2-enoyl-[acp] <=> Dodecanoyl-[acyl-carrier protein]. Reaction R04724 or R04725.
21. Dodecanoyl-[acyl-carrier protein] + Malonyl-[acyl-carrier protein] => 3-Oxotetradecanoyl-[acp]. Dodecanoyl-[acyl-carrier protein] + Malonyl-[acyl-carrier protein] <=> 3-Oxotetradecanoyl-[acp] + CO2 + Acyl-carrier protein (R04726, EC 2.3.1.179, 2.3.1.41). Catalysed by 3-oxoacyl-[acyl-carrier-protein] synthase I: fabB; 3-oxoacyl-[acyl-carrier-protein] synthase II: fabF.
22. 3-Oxotetradecanoyl-[acp] <=> (3R)-3-Hydroxytetradecanoyl-[acyl-carrier protein]. Reaction R04566.
23. (3R)-3-Hydroxytetradecanoyl-[acyl-carrier protein] <=> trans-Tetradec-2-enoyl-[acp]. (3R)-3-Hydroxytetradecanoyl-[acyl-carrier protein] <=> trans-Tetradec-2-enoyl-[acp] + H2O (R04568, EC 4.2.1.59). Catalysed by 3-hydroxyacyl-[acyl-carrier protein] dehydratase / trans-2-decenoyl-[acyl-carrier protein] isomerase: fabA; 3-hydroxyacyl-[acyl-carrier-protein] dehydratase: fabZ.
24. trans-Tetradec-2-enoyl-[acp] <=> Tetradecanoyl-[acp]. Reaction R04966 or R04967.
25. Tetradecanoyl-[acp] + Malonyl-[acyl-carrier protein] => 3-Oxohexadecanoyl-[acp]. Tetradecanoyl-[acp] + Malonyl-[acyl-carrier protein] <=> 3-Oxohexadecanoyl-[acp] + CO2 + Acyl-carrier protein (R04968, EC 2.3.1.179, 2.3.1.41). Catalysed by 3-oxoacyl-[acyl-carrier-protein] synthase I: fabB; 3-oxoacyl-[acyl-carrier-protein] synthase II: fabF.
26. 3-Oxohexadecanoyl-[acp] <=> (3R)-3-Hydroxypalmitoyl-[acyl-carrier protein]. Reaction R04543.
27. (3R)-3-Hydroxypalmitoyl-[acyl-carrier protein] <=> trans-Hexadec-2-enoyl-[acp]. (3R)-3-Hydroxypalmitoyl-[acyl-carrier protein] <=> trans-Hexadec-2-enoyl-[acp] + H2O (R04544, EC 4.2.1.59). Catalysed by 3-hydroxyacyl-[acyl-carrier protein] dehydratase / trans-2-decenoyl-[acyl-carrier protein] isomerase: fabA; 3-hydroxyacyl-[acyl-carrier-protein] dehydratase: fabZ.
28. trans-Hexadec-2-enoyl-[acp] <=> Hexadecanoyl-[acp]. Reaction R04969 or R04970.

[Further reactions]
Acetyl-CoA <=> Malonyl-CoA. ATP + Acetyl-CoA + HCO3- <=> ADP + Orthophosphate + Malonyl-CoA (R00742, EC 6.4.1.2). Catalysed by acetyl-CoA carboxylase, biotin carboxylase subunit: accC (J2887_02750).
Malonyl-CoA => Malonyl-[acyl-carrier protein]. Malonyl-CoA + Acyl-carrier protein <=> CoA + Malonyl-[acyl-carrier protein] (R01626, EC 2.3.1.39). Catalysed by [acyl-carrier-protein] S-malonyltransferase: fabD (J2887_08655).
Acyl-[acyl-carrier protein] + Malonyl-[acyl-carrier protein] => 3-Oxoacyl-[acyl-carrier protein]. Acyl-[acyl-carrier protein] + Malonyl-[acyl-carrier protein] <=> 3-Oxoacyl-[acyl-carrier protein] + CO2 + Acyl-carrier protein (R02768, EC 2.3.1.179, 2.3.1.41). Catalysed by 3-oxoacyl-[acyl-carrier-protein] synthase I: fabB; 3-oxoacyl-[acyl-carrier-protein] synthase II: fabF.
(3R)-3-Hydroxyacyl-[acyl-carrier protein] <=> trans-2,3-Dehydroacyl-[acyl-carrier protein]. (3R)-3-Hydroxyacyl-[acyl-carrier protein] <=> trans-2,3-Dehydroacyl-[acyl-carrier protein] + H2O (R10208, EC 4.2.1.59). Catalysed by 3-hydroxyacyl-[acyl-carrier protein] dehydratase / trans-2-decenoyl-[acyl-carrier protein] isomerase: fabA; 3-hydroxyacyl-[acyl-carrier-protein] dehydratase: fabZ.
Hexadecanoyl-[acp] + Malonyl-[acyl-carrier protein] => 3-Oxostearoyl-[acp]. Hexadecanoyl-[acp] + Malonyl-[acyl-carrier protein] <=> 3-Oxostearoyl-[acp] + Acyl-carrier protein + CO2 (R07762, EC 2.3.1.179, 2.3.1.41). Catalysed by 3-oxoacyl-[acyl-carrier-protein] synthase I: fabB; 3-oxoacyl-[acyl-carrier-protein] synthase II: fabF.
(3R)-3-Hydroxyoctadecanoyl-[acyl-carrier protein] <=> (2E)-Octadecenoyl-[acp]. (3R)-3-Hydroxyoctadecanoyl-[acyl-carrier protein] <=> (2E)-Octadecenoyl-[acp] + H2O (R07764, EC 2.3.1.-, 4.2.1.-). Catalysed by 3-hydroxyacyl-[acyl-carrier-protein] dehydratase: fabZ.
trans-Dec-2-enoyl-[acp] <=> cis-Dec-3-enoyl-[acp] (R07639, EC 5.3.3.14). Catalysed by 3-hydroxyacyl-[acyl-carrier protein] dehydratase / trans-2-decenoyl-[acyl-carrier protein] isomerase: fabA.

[Modules complete in this genome]
Fatty acid biosynthesis, elongation (M00083)
